One subsystem of No description (dengxiao01/model_contorl), a genome-scale metabolic model of Staphylococcus aureus subsp. aureus N315: 4 reactions and 4 genes.
The model file names no subsystems; reactions are grouped by the subsystem or pathway that their identifiers have in BiGG, VMH, KEGG or MetaCyc, so a group may be only a fragment of its pathway.

- acetyl-CoA + formate ⇌ pyruvate + CoA in the generic compartment 1. mnxr188637 (EC 2.3.1.54), encoded by pflB;SA0218.
- NADH + H(+) + pyruvate ⇌ (R)-lactate + NAD(+) in the generic compartment 1. mnxr101037 (EC 1.1.1.27, 1.1.1.28), encoded by ldhD;ddh;SA2312.
- acetyl-CoA + phosphate ⇌ acetyl phosphate + CoA in the generic compartment 1. mnxr188714 (EC 2.3.1.19, 2.3.1.8), encoded by pta;SA0545.
- acetate + ATP ⇌ acetyl phosphate + ADP in the generic compartment 1. mnxr95269 (EC 2.7.2.1, 2.7.2.15, 2.7.2.2), encoded by ackA;SA1533.

Genes: ldhD;ddh;SA2312, pflB;SA0218, pta;SA0545, ackA;SA1533

Subsystem: Pyruvate metabolism